AGORA2 Escherichia coli P0305260 13: Pyruvate metabolism
Organism: Escherichia coli P0305260 13
24 reactions and 35 genes.

reaction | equation | compartment | EC | gene rule | PMID
ACALD: acetaldehyde dehydrogenase (acetylating) | Acetaldehyde + CoA + NAD+ <=> Acetyl-CoA + H+ + NADH | cytosol | 1.2.1.10 | ECP030526013_RS07115 or ECP030526013_RS13370 | -
ACCOACL: Acetyl-CoA:carbon-dioxide ligase (ADP-forming) | Acetyl-CoA + Carboxybiotin-carboxyl-carrier protein => Holocarboxylase (biotin covalent bound to Lys residue of apoC) + Malonyl-CoA | cytosol | 6.4.1.2 | ECP030526013_RS00875 and ECP030526013_RS12725 | -
POR4: Pyruvate-flavodoxin oxidoreductase (EC 1.2.7.-) | Acetyl-CoA + CO2 + Reduced ferredoxin <=> CoA + Oxidized ferredoxin + H+ + Pyruvate | cytosol | 1.2.7.1 | ECP030526013_RS07735 | -
LDH_D: D-Lactate Dehydrogenase | D-lactate + NAD+ <=> H+ + NADH + Pyruvate | cytosol | 1.1.1.28 | ECP030526013_RS11760 or ECP030526013_RS07750 | -
PFL: pyruvate formate lyase | CoA + Pyruvate => Acetyl-CoA + Formate | cytosol | 2.3.1.54 | (ECP030526013_RS04670 or ECP030526013_RS16775 or ECP030526013_RS21275) or (ECP030526013_RS21280 or ECP030526013_RS05120 or ECP030526013_RS04675) | -
PTAr: phosphotransacetylase | Acetyl-CoA + phosphate <=> Acetyl phosphate + CoA | cytosol | 2.3.1.8 | ECP030526013_RS12630 | -
ACKr: acetate kinase | Acetate + ATP <=> Acetyl phosphate + ADP | cytosol | 2.7.2.1 | ECP030526013_RS16780 or ECP030526013_RS12625 | -
ACYP_2: acylphosphatase (2) | Acetyl phosphate + H2O => Acetate + H+ + phosphate | cytosol | 3.6.1.7 | ECP030526013_RS05465 | -
FHL: Formate-hydrogen lyase | Formate + H+ => CO2 + Hydrogen | cytosol | 1.2.1.2, 1.12.1.2 | - | -
POX: pyruvate oxidase | H2O + Pyruvate + Ubiquinone-8 => Acetate + CO2 + Ubiquinol-8 | cytosol | 1.2.2.2 | ECP030526013_RS04960 | -
AKGS: 2-Oxogluterate synthase | CO2 + NADH + Succinyl-CoA => 2-Oxoglutarate + CoA + NAD+ | cytosol | 1.2.4.2, 1.8.1.4, 2.3.1.61 | ECP030526013_RS03815 or ECP030526013_RS03820 | -
ALCD19: alcohol dehydrogenase (glycerol) | D-Glyceraldehyde + H+ + NADH <=> Glycerol + NAD+ | cytosol | 1.1.1.1 | ECP030526013_RS19200 or ECP030526013_RS07115 or ECP030526013_RS22885 or ECP030526013_RS01865 or ECP030526013_RS08110 | -
LCADi: Lactaldehyde Dehydrogenase | H2O + (S)-lactaldehyde + NAD+ => 2 H+ + L-lactate + NADH | cytosol | 1.2.1.22 | ECP030526013_RS19195 or ECP030526013_RS07805 | -
L_LACD: L-Lactate dehydrogenase, irreversible | 2 Ferricytochrome c + L-lactate => 2 Ferrocytochrome C + 2 H+ + Pyruvate | cytosol | - | ECP030526013_RS19300 | -
L_LACD2: L-Lactate dehydrogenase (ubiquinone) | L-lactate + Ubiquinone-8 => Pyruvate + Ubiquinol-8 | cytosol | 1.1.2.3 | ECP030526013_RS19300 | -
L_LACD3: L-Lactate dehydrogenase (menaquinone) | L-lactate + Menaquinone 8 => Menaquinol 8 + Pyruvate | cytosol | 1.1.2.3 | ECP030526013_RS19300 | -
ME2: Malic Enzyme (NADP) | L-malate + NADP+ => CO2 + NADPH + Pyruvate | cytosol | 1.1.1.40 | ECP030526013_RS13410 | -
PPCr: phosphoenolpyruvate carboxylase, reversible | H+ + Oxaloacetate + phosphate <=> CO2 + H2O + Phosphoenolpyruvate | cytosol | 4.1.1.31 | ECP030526013_RS21300 | -
DHAPT: Dihydroxyacetone phosphotransferase | glycerone + Phosphoenolpyruvate => Dihydroxyacetone phosphate + Pyruvate | cytosol | 2.7.1.121 | ECP030526013_RS06895 or ECP030526013_RS06895 or ECP030526013_RS06895 or ECP030526013_RS06900 or ECP030526013_RS06895 or ECP030526013_RS06905 | -
MGSA: Methylglyoxal Synthase | Dihydroxyacetone phosphate => methylglyoxal + phosphate | cytosol | 4.2.3.3 | ECP030526013_RS05435 | -
LGTHL: Lactoylglutathione Lyase | Reduced glutathione + methylglyoxal => (R)-S-lactoylglutathionate(1-) | cytosol | 4.4.1.5 | ECP030526013_RS09020 | -
GLYOX: Hydroxyacylglutathione Hydrolase | H2O + (R)-S-lactoylglutathionate(1-) => Reduced glutathione + H+ + D-lactate | cytosol | 3.1.2.6 | ECP030526013_RS01005 | -
D_LACD: D-Lactate dehydrogenase irreversible | 2 Ferricytochrome c + D-lactate => 2 Ferrocytochrome C + 2 H+ + Pyruvate | cytosol | 1.1.2.4, 1.1.2.5 | ECP030526013_RS07750 or ECP030526013_RS11760 | -
LDH_D2: D-lactate dehydrogenase | D-lactate + Ubiquinone-8 => Pyruvate + Ubiquinol-8 | cytosol | 1.1.2.4 | ECP030526013_RS07750 or ECP030526013_RS11760 | -